EMBL GEMs Stenotrophomonas rhizophila QL P4: Reactions with no subsystem
Organism: Stenotrophomonas rhizophila QL P4
19 reactions and 13 genes.

reaction | equation | compartment | EC | gene rule | PMID
4 carboxymuconolactone decarboxylase | 4-Carboxymuconolactone → CO2 + H+ + 5-Oxo-4,5-dihydrofuran-2-acetate | cytosol | 4.1.1.44 | WP_068849566.1 | -
Cysteine lyase (nadph) | L-Cysteine + H+ + Nicotinamide adenine dinucleotide phosphate - reduced → L-Alanine + Hydrogen sulfide + Nicotinamide adenine dinucleotide phosphate | cytosol | - | WP_068850612.1 | -
Biomass reaction | 0.000215957 10-Formyltetrahydrofolate + 0.497466 L-Alanine + 0.000215957 S-Adenosyl-L-methionine + 0.286451 L-Arginine + 0.233442 L-Asparagine + 0.233442 L-Aspartate + 52.4155 ATP + 0.00504062 Calcium + 0.00504062 Chloride + 0.000557809 Coenzyme A + 9.68419e-05 Co2+ + 0.129292 CTP + 0.000686609 Cu2+ + 0.0886878 L-Cysteine + 0.0253397 DATP + 0.0261638 DCTP + 0.0261638 DGTP + 0.0253397 DTTP + 0.000215957 Flavin adenine dinucleotide oxidized + 0.00650293 Fe2+ + 0.00756142 Fe3+ + 0.254849 L-Glutamine + 0.254849 L-Glutamate + 0.59329 Glycine + 0.208303 GTP + 47.0666 H2O + 0.0917461 L-Histidine + 0.281354 L-Isoleucine + 0.189029 Potassium + 0.436303 L-Leucine + 0.332324 L-Lysine + 0.148832 L-Methionine + 0.00840103 Magnesium + 0.000215957 5,10-Methylenetetrahydrofolate + 0.000669178 Mn2+ + 9.68419e-05 Menaquinol 8 + 0.00177318 Nicotinamide adenine dinucleotide + 0.000432883 Nicotinamide adenine dinucleotide phosphate + 0.179414 L-Phenylalanine + 0.214074 L-Proline + 0.000215957 Pyridoxal 5'-phosphate + 0.000215957 Riboflavin + 0.208977 L-Serine + 0.004201 Sulfate + 0.000215957 5,6,7,8-Tetrahydrofolate + 0.000215957 Thiamine diphosphate + 0.245675 L-Threonine + 0.0550478 L-Tryptophan + 0.133541 L-Tyrosine + 0.0968419 Undecaprenyl-diphospho-N-acetylmuramoyl-(N-acetylglucosamine)-L-ala-D-glu-meso-2,6-diaminopimeloyl-D-ala-D-ala + 0.139553 UTP + 0.409798 L-Valine + 0.000330231 Zinc → 52.2462 ADP + 52.2462 H+ + 52.242 Phosphate + 0.749462 Diphosphate | cytosol | - | - | -
3 hydroxyacyl CoA dehydratase  3 hydroxydodecanoyl CoA | (S)-3-Hydroxydodecanoyl-CoA ⇌ H2O + Trans Dodec 2 enoyl CoA | cytosol | - | WP_068848511.1 | -
NAD(P)H-flavin oxidoreductase | Reduced FMN + Nicotinamide adenine dinucleotide phosphate → FMN + H+ + Nicotinamide adenine dinucleotide phosphate - reduced | cytosol | 1.5.1.39 | WP_068852997.1 | -
Glutaredoxin reductase | Glutaredoxin (oxidized) + 2 Reduced glutathione → Glutaredoxin (reduced) + Oxidized glutathione | cytosol | 1.8.4.2 | WP_068849564.1 or WP_068854623.1 | -
3 hydroxyacyl CoA dehydrogenase  acetoacetyl CoA | Acetoacetyl-CoA + H+ + Nicotinamide adenine dinucleotide - reduced ⇌ Nicotinamide adenine dinucleotide + S 3 Hydroxybutyryl CoA | cytosol | - | WP_068851299.1 | -
3 hydroxyacyl CoA dehydratase  3 hydroxybutanoyl CoA | S 3 Hydroxybutyryl CoA ⇌ Crotonoyl-CoA + H2O | cytosol | - | WP_068848511.1 | -
Acetohydroxy acid isomeroreductase | (S)-2-Acetolactate + H+ + Nicotinamide adenine dinucleotide phosphate - reduced → (R)-2,3-Dihydroxy-3-methylbutanoate + Nicotinamide adenine dinucleotide phosphate | cytosol | 1.1.1.86 | WP_068853934.1 | -
3-ketoacyl-CoA thiolase | 3-Oxohexanoyl-CoA + Coenzyme A → Acetyl-CoA + Butanoyl-CoA | cytosol | 2.3.1.9 | WP_068853605.1 or WP_095362474.1 | -
Hydroxymethylglutaryl CoA synthase (ir) | Acetoacetyl-CoA + Acetyl-CoA + H2O → Coenzyme A + H+ + Hydroxymethylglutaryl CoA | cytosol | 2.3.3.10 | - | -
3-ketoacyl-CoA thiolase | 3-Oxooctanoyl-CoA + Coenzyme A → Acetyl-CoA + Hexanoyl-CoA (n-C6:0CoA) | cytosol | 2.3.1.9 | WP_095362474.1 | -
3-ketoacyl-CoA thiolase | 3-Oxodecanoyl-CoA + Coenzyme A → Acetyl-CoA + Octanoyl-CoA (n-C8:0CoA) | cytosol | 2.3.1.9 | WP_095362474.1 | -
3-ketoacyl-CoA thiolase | 3-Oxododecanoyl-CoA + Coenzyme A → Acetyl-CoA + Decanoyl-CoA (n-C10:0CoA) | cytosol | 2.3.1.9 | WP_095362474.1 | -
3-ketoacyl-CoA thiolase | 3-Oxotetradecanoyl-CoA + Coenzyme A → Acetyl-CoA + Dodecanoyl-CoA (n-C12:0CoA) | cytosol | 2.3.1.9 | WP_095362474.1 | -
3-ketoacyl-CoA thiolase | 3-Oxohexadecanoyl-CoA + Coenzyme A → Acetyl-CoA + Tetradecanoyl-CoA (n-C14:0CoA) | cytosol | 2.3.1.9 | WP_095362474.1 | -
Phosphonate hydrogenase (periplasm) | H2O + Phosphonate → H2 + Phosphate | periplasm | - | WP_068853520.1 | -
Succinyldiaminopimelate transaminase | L-Glutamate + N-Succinyl-2-L-amino-6-oxoheptanedioate → 2-Oxoglutarate + N-Succinyl-LL-2,6-diaminoheptanedioate | cytosol | 2.6.1.17 | WP_068853906.1 | -
Xylose isomerase | D-Fructose → D-Glucose | cytosol | 5.3.1.5 | WP_068852108.1 | -

Genes: WP_068849566.1, WP_068850612.1, WP_068848511.1, WP_068852997.1, WP_068849564.1, WP_068854623.1, WP_068851299.1, WP_068853934.1, WP_068853605.1, WP_095362474.1, WP_068853520.1, WP_068853906.1, WP_068852108.1